Glycolysis / Gluconeogenesis - Acinetobacter baumannii MDR-ZJ06
KEGG pathway abz00010
Organism: Acinetobacter baumannii MDR-ZJ06 (Prokaryotes > Bacteria > other Gammaproteobacteria > Acinetobacter)
Genes are placed on KEGG's reference pathway by orthology. The organism may not use every step.
Class: Metabolism > Carbohydrate metabolism

## Gluconeogenesis, oxaloacetate => fructose-6P (module M00003, complete in this genome)
(1) Oxaloacetate => Phosphoenolpyruvate. GTP + Oxaloacetate <=> GDP + Phosphoenolpyruvate + CO2 (R00431, EC 4.1.1.32). Catalysed by phosphoenolpyruvate carboxykinase (GTP): ABZJ_03099. Alternatively: ITP + Oxaloacetate <=> IDP + Phosphoenolpyruvate + CO2 (R00726, EC 4.1.1.32). Catalysed by phosphoenolpyruvate carboxykinase (GTP): ABZJ_03099.
(2) Phosphoenolpyruvate <=> 2-Phospho-D-glycerate. 2-Phospho-D-glycerate <=> Phosphoenolpyruvate + H2O (R00658, EC 4.2.1.11). Catalysed by enolase 1/2/3: ABZJ_02188.
(3) 2-Phospho-D-glycerate <=> 3-Phospho-D-glycerate (R01518, EC 5.4.2.12). Catalysed by 2,3-bisphosphoglycerate-independent phosphoglycerate mutase: ABZJ_00282.
(4) 3-Phospho-D-glycerate <=> 3-Phospho-D-glyceroyl phosphate. ATP + 3-Phospho-D-glycerate <=> ADP + 3-Phospho-D-glyceroyl phosphate (R01512, EC 2.7.2.3). Catalysed by phosphoglycerate kinase: pgk (ABZJ_01752).
(5) 3-Phospho-D-glyceroyl phosphate <=> D-Glyceraldehyde 3-phosphate. D-Glyceraldehyde 3-phosphate + Orthophosphate + NAD+ <=> 3-Phospho-D-glyceroyl phosphate + NADH + H+ (R01061, EC 1.2.1.12). Catalysed by glyceraldehyde 3-phosphate dehydrogenase (phosphorylating): ABZJ_01313, ABZJ_02962.
(6) D-Glyceraldehyde 3-phosphate <=> Glycerone phosphate (R01015, EC 5.3.1.1). Catalysed by triosephosphate isomerase (TIM): ABZJ_00374.
(7) Glycerone phosphate + D-Glyceraldehyde 3-phosphate <=> D-Fructose 1,6-bisphosphate. D-Fructose 1,6-bisphosphate <=> Glycerone phosphate + D-Glyceraldehyde 3-phosphate (R01068, EC 4.1.2.13). Catalysed by fructose-bisphosphate aldolase, class II: ABZJ_01754.
(8) D-Fructose 1,6-bisphosphate => D-Fructose 6-phosphate. D-Fructose 1,6-bisphosphate + H2O <=> D-Fructose 6-phosphate + Orthophosphate (R00762, EC 3.1.3.11). Catalysed by fructose-1,6-bisphosphatase I: ABZJ_03023.

## Pyruvate oxidation, pyruvate => acetyl-CoA (module M00307, complete in this genome)
(1) Pyruvate + Thiamin diphosphate => 2-(alpha-Hydroxyethyl)thiamine diphosphate. Pyruvate + Thiamin diphosphate <=> 2-(alpha-Hydroxyethyl)thiamine diphosphate + CO2 (R00014, EC 1.2.4.1). Catalysed by pyruvate dehydrogenase E1 component: aceE (ABZJ_03717).
(2) 2-(alpha-Hydroxyethyl)thiamine diphosphate + Enzyme N6-(lipoyl)lysine <=> [Dihydrolipoyllysine-residue acetyltransferase] S-acetyldihydrolipoyllysine + Thiamin diphosphate (R03270, EC 1.2.4.1). Catalysed by pyruvate dehydrogenase E1 component: aceE.
(3) [Dihydrolipoyllysine-residue acetyltransferase] S-acetyldihydrolipoyllysine <=> Acetyl-CoA + Enzyme N6-(dihydrolipoyl)lysine. Acetyl-CoA + Enzyme N6-(dihydrolipoyl)lysine <=> CoA + [Dihydrolipoyllysine-residue acetyltransferase] S-acetyldihydrolipoyllysine (R02569, EC 2.3.1.12). Catalysed by pyruvate dehydrogenase E2 component (dihydrolipoyllysine-residue acetyltransferase): ABZJ_03716, ABZJ_01902.
- Alternative to steps 1-3: Pyruvate => Acetyl-CoA. Pyruvate + CoA + NAD+ <=> Acetyl-CoA + CO2 + NADH + H+ (R00209, EC 1.2.1.104). Catalysed by pyruvate dehydrogenase E1 component: aceE; dihydrolipoyl dehydrogenase: ABZJ_03369, lpdA (ABZJ_01903), lpdA (ABZJ_03132); pyruvate dehydrogenase E2 component (dihydrolipoyllysine-residue acetyltransferase): ABZJ_03716, ABZJ_01902.
(4) Enzyme N6-(dihydrolipoyl)lysine <=> Enzyme N6-(lipoyl)lysine. Enzyme N6-(dihydrolipoyl)lysine + NAD+ <=> Enzyme N6-(lipoyl)lysine + NADH + H+ (R07618, EC 1.8.1.4). Catalysed by dihydrolipoyl dehydrogenase: ABZJ_03369, lpdA.

## Further reactions
- alpha-D-Glucose 6-phosphate <=> D-Fructose 6-phosphate (R13199, EC 5.3.1.9). Catalysed by glucose-6-phosphate isomerase: ABZJ_00095.
- alpha-D-Glucose <=> beta-D-Glucose (R01602, EC 5.1.3.3). Catalysed by aldose 1-epimerase: ABZJ_01067.
- alpha-D-Glucose 6-phosphate <=> beta-D-Glucose 6-phosphate (R02739, EC 5.3.1.9). Catalysed by glucose-6-phosphate isomerase: ABZJ_00095.
- alpha-D-Glucose 6-phosphate <=> beta-D-Fructose 6-phosphate (R02740, EC 5.3.1.9). Catalysed by glucose-6-phosphate isomerase: ABZJ_00095.
- D-Glyceraldehyde 3-phosphate => 3-Phospho-D-glycerate. D-Glyceraldehyde 3-phosphate + NADP+ + H2O <=> 3-Phospho-D-glycerate + NADPH + H+ (R01058, EC 1.2.1.9). Catalysed by glyceraldehyde-3-phosphate dehydrogenase (NADP+): ABZJ_00530.
- Pyruvate <=> Phosphoenolpyruvate. ATP + Pyruvate + H2O <=> AMP + Phosphoenolpyruvate + Orthophosphate (R00199, EC 2.7.9.2). Catalysed by pyruvate, water dikinase: ABZJ_02518.
- Acetate => Acetyl-CoA. ATP + Acetate + CoA <=> AMP + Diphosphate + Acetyl-CoA (R00235, EC 6.2.1.1). Catalysed by acetyl-CoA synthetase: ABZJ_00133, acs (ABZJ_03697), ABZJ_02499.
- Acetaldehyde <=> Acetate. Acetaldehyde + NAD+ + H2O <=> Acetate + NADH + H+ (R00710, EC 1.2.1.3). Catalysed by aldehyde dehydrogenase (NAD+): ABZJ_02803.
- Acetaldehyde <=> Acetate. Acetaldehyde + NADP+ + H2O <=> Acetate + NADPH + H+ (R00711, EC 1.2.1.-). Catalysed by aldehyde dehydrogenase: ABZJ_02453.
- Ethanol <=> Acetaldehyde. Ethanol + NADP+ <=> Acetaldehyde + NADPH + H+ (R00746, EC 1.1.1.2). Catalysed by alcohol/geraniol dehydrogenase (NADP+): ABZJ_03825; alcohol dehydrogenase (NADP+): ABZJ_02058.
- Ethanol <=> Acetaldehyde. Ethanol + NAD+ <=> Acetaldehyde + NADH + H+ (R00754, EC 1.1.1.1). Catalysed by alcohol dehydrogenase: ABZJ_03152, ABZJ_02397; S-(hydroxymethyl)glutathione dehydrogenase / alcohol dehydrogenase: ABZJ_01978; alcohol dehydrogenase: ABZJ_02450.
- D-Glucose 1-phosphate <=> alpha-D-Glucose 6-phosphate (R00959, EC 5.4.2.2). Catalysed by phosphomannomutase / phosphoglucomutase: ABZJ_00878.

## Modules complete in this genome
- Gluconeogenesis, oxaloacetate => fructose-6P (M00003)
- Pyruvate oxidation, pyruvate => acetyl-CoA (M00307)
